Lactobacillus amylovorus DSM 20531 (Tjmoutinho/Lactobacillus): Galactose metabolism
Organism: Lactobacillus amylovorus DSM 20531
8 reactions and 9 genes.
The model file names no subsystems; reactions are grouped by the subsystem or pathway that their identifiers have in BiGG, VMH, KEGG or MetaCyc, so a group may be only a fragment of its pathway.

reaction | equation | compartment | EC | gene rule | PMID
rxn02316_c: UTP:D-Tagatose 6-phosphate 1-phosphotransferase | UTP + D-Tagatose 6-phosphate <-> UDP + H+ + D-Tagatose 1,6-biphosphate | cytosol | 2.7.1.11 | 1423723_._12_._peg_._1263 or 1423723_._12_._peg_._1264 | -
rxn02315_c: CTP:D-Tagatose 6-phosphate 1-phosphotransferase | CTP + D-Tagatose 6-phosphate <-> H+ + CDP + D-Tagatose 1,6-biphosphate | cytosol | 2.7.1.11 | 1423723_._12_._peg_._1263 or 1423723_._12_._peg_._1264 | -
rxn02314_c: ATP:D-tagatose-6-phosphate 1-phosphotransferase | ATP + D-Tagatose 6-phosphate <-> ADP + H+ + D-Tagatose 1,6-biphosphate | cytosol | 2.7.1.11, 2.7.1.144, 2.7.1.56 | 1423723_._12_._peg_._1422 or 1423723_._12_._peg_._2140 or (1423723_._12_._peg_._1263 or 1423723_._12_._peg_._1264) or 1423723_._12_._peg_._527 | -
rxn02317_c: ITP:D-Tagatose 6-phosphate 1-phosphotransferase | ITP + D-Tagatose 6-phosphate <-> H+ + IDP + D-Tagatose 1,6-biphosphate | cytosol | 2.7.1.11 | 1423723_._12_._peg_._1263 or 1423723_._12_._peg_._1264 | -
rxn00214_c: UDPglucose 4-epimerase | UDP-glucose <-> UDP-galactose | cytosol | 5.1.3.2 | 1423723_._12_._peg_._539 | -
rxn00355_c: UTP:alpha-D-galactose-1-phosphate uridylyltransferase | UTP + D-Galactose 1-phosphate <-> PPi + UDP-galactose | cytosol | 2.7.7.10 | 1423723_._12_._peg_._1359 or 1423723_._12_._peg_._526 | -
rxn00575_c: sucrose glucohydrolase | H2O + Sucrose -> D-Glucose + D-Fructose | cytosol | 3.2.1.10, 3.2.1.20, 3.2.1.48 | 1423723_._12_._peg_._1332 | -
rxn00808_c: ATP:D-galactose 1-phosphotransferase | ATP + Galactose <-> ADP + H+ + D-Galactose 1-phosphate | cytosol | 2.7.1.6 | 1423723_._12_._peg_._527 | -